Glutamate metabolism in an organism or community that the file does not name
Subsystem of Lplantarum.tcds.top4.gramPosN.cim8.manual (NoraBeier/cAAMsGEMs_of_SIHUMIx), a genome-scale metabolic model of an organism or community that the file does not name. It holds 3 reactions and 3 genes.
The model file names no subsystems; reactions are grouped by the subsystem or pathway that their identifiers have in BiGG, VMH, KEGG or MetaCyc, so a group may be only a fragment of its pathway.

1. Glutamine synthetase, EC 6.3.1.2
   ATP + L-Glutamate + Ammonium → ADP + L-Glutamine + H+ + Phosphate  (cytosol)
   Genes: lcl_CP039121_1_prot_QMW82863_1_1376

2. Glutamate Decarboxylase, EC 4.1.1.15
   L-Glutamate + H+ → 4-Aminobutanoate + CO2  (cytosol)
   Genes: lcl_CP039121_1_prot_QMW81791_1_231

3. Glutamate dehydrogenase (NADP), EC 1.4.1.13, 1.4.1.3, 1.4.1.4
   L-Glutamate + H2O + NADP+ ⇌ 2-Oxoglutarate + H+ + NADPH + Ammonium  (cytosol)
   Genes: lcl_CP039121_1_prot_QMW82556_1_1044